bin_219 (David-Lee86/min-com-choc): 6-hydroxymethyl-dihydropterin diphosphate biosynthesis I
Organism: an organism or community that the file does not name
5 reactions and 2 genes.

1. GTP 7,8-8,9-dihydrolase (GTP-CYCLOHYDRO-I-RXN)
   GTP + H2O => H+ + formate + 7,8-dihydroneopterin 3'-triphosphate  (cytosol)
   Genes: bin_219_contig18_38568_39242_-

2. Dihydroneopterin triphosphate pyrophosphatase (H2NEOPTERINP3PYROPHOSPHOHYDRO-RXN)
   7,8-dihydroneopterin 3'-triphosphate + H2O => H+ + 7,8-dihydroneopterin 3'-phosphate + diphosphate  (cytosol)

3. Dihydroneopterin monophosphate dephosphorylase (DIHYDRONEOPTERIN-MONO-P-DEPHOS-RXN)
   7,8-dihydroneopterin 3'-phosphate + H2O => D-erythro-7,8-dihydroneopterin + phosphate  (cytosol)

4. 2-Amino-4-hydroxy-6-(D-erythro-1,2,3-trihydroxypropyl)-7,8- (H2NEOPTERINALDOL-RXN)
   D-erythro-7,8-dihydroneopterin => glycolaldehyde + 6-(hydroxymethyl)-7,8-dihydropterin  (cytosol)
   Genes: bin_219_contig18_39298_40137_-

5. ATP:2-amino-4-hydroxy-6-hydroxymethyl-7,8-dihydropteridine (H2PTERIDINEPYROPHOSPHOKIN-RXN)
   6-(hydroxymethyl)-7,8-dihydropterin + ATP => H+ + (7,8-dihydropterin-6-yl)methyl diphosphate + AMP  (cytosol)
   Genes: bin_219_contig18_39298_40137_-

Genes: bin_219_contig18_39298_40137_-, bin_219_contig18_38568_39242_-